AGORA2 Salmonella enterica subsp enterica serovar Enteritidis str CDC 2010K 1565: Others
Organism: Salmonella enterica subsp enterica serovar Enteritidis str CDC 2010K 1565
5 reactions and 6 genes.

reaction | equation | compartment | EC | gene rule | PMID
Carnityl-CoA dehydratse | L-Carnitinyl-CoA <=> crotonobetainyl-CoA + Water | cytosol | 4.2.1.149 | SEEE1565_RS33320 | -
2,3-dihydroxybenzoate adenylate synthase | 2,3-Dihydroxybenzoate + ATP + proton => (2,3-Dihydroxybenzoyl)adenylate + Diphosphate | cytosol | 2.7.7.58 | SEEE1565_RS45130 | -
NADPH protein-disulfide oxidoreductase | Nicotinamide adenine dinucleotide phosphate + Protein dithiol <=> proton + Nicotinamide adenine dinucleotide phosphate - reduced + Protein disulfide | cytosol | - | SEEE1565_RS41460 | -
Tricarballylate oxidase | Ubiquinone-8 + Tricarballylate => cis-Aconitate + Ubiquinol-8 | cytosol | - | SEEE1565_RS32875 and SEEE1565_RS32870 | -
Peptide-methionine thioredoxin-disulfide S-oxidoreductase | Water + Peptide-L-methionine + Oxidized thioredoxin <=> Peptide-L-methionine (R)-S-oxide + Reduced thioredoxin | cytosol | - | SEEE1565_RS37780 | -

Genes: SEEE1565_RS33320, SEEE1565_RS45130, SEEE1565_RS41460, SEEE1565_RS32875, SEEE1565_RS32870, SEEE1565_RS37780